One subsystem of 1126011.4 (emmamglass/PATHGENN), a genome-scale metabolic model of Listeria monocytogenes 07PF0776: 16 reactions and 20 genes.
The model file names no subsystems; reactions are grouped by the subsystem or pathway that their identifiers have in BiGG, VMH, KEGG or MetaCyc, so a group may be only a fragment of its pathway.
Gene identifiers with a prefix, such as lmc:Lm4b_00203, appear to be sequence matches in KEGG and can belong to other species.

1. Phosphatidylethanolamine Ethanolaminephosphohydrolase, EC 3.1.4.3
   Phosphatidylethanolamine + H2O ⇌ Phosphoethanolamine + H+ + 1,2-Diacyl-sn-glycerol  (cytosol)
   Genes: lmc:Lm4b_00203

2. Phosphatidylglycerol cholinephosphohydrolase, EC 3.1.4.3
   Phosphatidylglycerol + H2O ⇌ H+ + Glycerol-3-phosphate + 1,2-Diacyl-sn-glycerol  (cytosol)
   Genes: lmc:Lm4b_00203

3. CTP:sn-glycerol-3-phosphate cytidylyltransferase, EC 2.7.7.39
   CTP + Glycerol-3-phosphate ⇌ CDPglycerol + PPi  (cytosol)
   Genes: lmf:LMOf2365_1105

4. 1.1.1.8-RXN, EC 1.1.1.94
   NAD + Glycerol-3-phosphate ⇌ NADH + H+ + Glycerone-phosphate  (cytosol)
   Genes: lmf:LMOf2365_1965

5. Glycerol-3-Phosphate Dehydrogenase (Nad(P)+)-(Nadp), EC 1.1.1.94
   NADP + Glycerol-3-phosphate ⇌ NADPH + H+ + Glycerone-phosphate  (cytosol)
   Genes: lmf:LMOf2365_1965

6. RXN-6841, EC 1.1.5.3, 1.1.99.5
   FAD + Glycerol-3-phosphate ⇌ FADH2 + Glycerone-phosphate  (cytosol)
   Genes: lmo:lmo1293

7. Geranylgeranyl Diphosphate:Sn-Glyceryl Phosphate Geranylgeranyltransferase, EC 2.5.1.41
   Glycerol-3-phosphate + Geranylgeranyl diphosphate → sn-3-O-(Geranylgeranyl)glycerol 1-phosphate + PPi + H+  (cytosol)
   Genes: mez:Mtc_2486

8. CDPdiacylglycerol:sn-glycerol-3-phosphate 3-phosphatidyltransferase, EC 2.7.8.5
   Glycerol-3-phosphate + CDP-diacylglycerol ⇌ CMP + H+ + Phosphatidylglycerophosphate  (cytosol)
   Genes: lmo:lmo1396

9. Phosphatidylglycerophosphate phosphohydrolase, EC 3.1.3.27
   Phosphatidylglycerophosphate + H2O ⇌ Phosphate + Phosphatidylglycerol  (cytosol)
   Genes: bpu:BPUM_2891

10. cardiolipin synthase, EC 2.7.8.-
   2 Phosphatidylglycerol ⇌ Glycerol + Cardiolipin  (cytosol)
   Genes: lmo:lmo2503 or lmf:LMOf2365_0008 or anr:Ana3638_18280 or xph:XppCFBP6546_13635

11. Phosphatidylethanolamine phosphatidohydrolase, EC 3.1.4.4
   H2O + Phosphatidylethanolamine ⇌ H+ + Aminoethanol + 1,2-diacyl-sn-glycerol 3-phosphate  (cytosol)
   Genes: pprf:DPRO_1097

12. Ethanolamine Ammonia-Lyase (Acetaldehyde-Forming), EC 4.3.1.7
   Aminoethanol → NH3 + Acetaldehyde  (cytosol)
   Genes: lmo:lmo1175 or lmf:LMOf2365_1186 or lmp:MUO_06065

13. Phosphatidylcholine phosphatidohydrolase, EC 3.1.4.4
   Lecithin + H2O ⇌ Choline + H+ + 1,2-diacyl-sn-glycerol 3-phosphate  (cytosol)
   Genes: pprf:DPRO_1097

14. CTP:phosphatidate cytidyltransferase, EC 2.7.7.41
   CTP + 1,2-diacyl-sn-glycerol 3-phosphate ⇌ CDP-diacylglycerol + PPi  (cytosol)
   Genes: lmf:LMOf2365_1333

15. Glycerophosphodiester phosphodiesterase (Glycerophosphoethanolamine), EC 3.1.4.2, 3.1.4.46
   Glycerophosphoethanolamine + H2O → H+ + Glycerol-3-phosphate + Aminoethanol  (cytosol)
   Genes: euz:DVS28_a5011 or bcf:bcf_13095 or lmc:Lm4b_00642 or lmf:LMOf2365_1309

16. Sn-Glycero-3-Phosphocholine Glycerophosphohydrolase, EC 3.1.4.2, 3.1.4.46
   Glycerophosphocholine + H2O → H+ + Glycerol-3-phosphate + Choline  (cytosol)
   Genes: euz:DVS28_a5011 or bcf:bcf_13095 or lmc:Lm4b_00642 or lmf:LMOf2365_1309

Subsystem: Glycerophospholipid metabolism